Thiamine metabolism in Escherichia coli MP021552 8
Subsystem of AGORA2 Escherichia coli MP021552 8, a genome-scale metabolic model of Escherichia coli MP021552 8, version 2.01. It holds 15 reactions and 23 genes.

1. 4-amino-5-hydroxymethyl-2-methylpyrimidine synthetase
   5-amino-1-(5-phospho-D-ribosyl)imidazole + H2O -> 4-Amino-5-hydroxymethyl-2-methylpyrimidine + glycolaldehyde + 0.5 O2 + phosphate  (cytosol)
   Genes: ECMP0215528_RS22640

2. hydroxymethylpyrimidine kinase (ATP), EC 2.7.1.49
   4-Amino-5-hydroxymethyl-2-methylpyrimidine + ATP -> 4-Amino-2-methyl-5-phosphomethylpyrimidine + ADP + H+  (cytosol)
   Genes: ECMP0215528_RS12110

3. phosphomethylpyrimidine kinase, EC 2.7.4.7
   4-Amino-2-methyl-5-phosphomethylpyrimidine + ATP -> 2-Methyl-4-amino-5-hydroxymethylpyrimidine diphosphate + ADP  (cytosol)
   Genes: 1116133.3.2434_18.peg

4. thiamine-phosphate diphosphorylase, EC 2.5.1.3
   2-Methyl-4-amino-5-hydroxymethylpyrimidine diphosphate + 4-Methyl-5-(2-phosphoethyl)-thiazole + H+ -> Diphosphate + Thiamin monophosphate  (cytosol)
   Genes: ECMP0215528_RS22635

5. Thiamin Phosphatase, EC 3.1.3.1, 3.1.3.100, 3.1.3.2
   H2O + Thiamin monophosphate -> phosphate + Thiamin  (cytosol)
   Genes: WP_001299673.1

6. thiamine kinase, EC 2.7.1.89
   ATP + Thiamin -> ADP + H+ + Thiamin monophosphate  (cytosol)
   Genes: ECMP0215528_RS06310 or WP_001116566.1

7. thiamine-phosphate kinase, EC 2.7.4.16
   ATP + Thiamin monophosphate -> ADP + Thiamine diphosphate  (cytosol)
   Genes: WP_000742089.1 or ECMP0215528_RS02335

8. Thiamine-phosphate diphosphorylase
   2-Methyl-4-amino-5-hydroxymethylpyrimidine diphosphate + 4-Methyl-5-[2-(phosphonooxy)ethyl]-1,3-thiazole-2-carboxylate + 2 H+ <-> CO2 + Diphosphate + Thiamin monophosphate  (cytosol)
   Genes: 1116133.3.4572_5.peg

9. thiaminase, EC 3.5.99.2
   H2O + Thiamin -> 4-Amino-5-hydroxymethyl-2-methylpyrimidine + 4-Methyl-5-(2-hydroxyethyl)-thiazole + H+  (cytosol)
   Genes: WP_001237072.1 or WP_000766900.1 or ECMP0215528_RS03500

10. hydroxyethylthiazole kinase, EC 2.7.1.50
   4-Methyl-5-(2-hydroxyethyl)-thiazole + ATP -> 4-Methyl-5-(2-phosphoethyl)-thiazole + ADP + H+  (cytosol)
   Genes: ECMP0215528_RS12115 or WP_001195605.1

11. 4-amino-2-methyl-5-phosphomethylpyrimidine synthetase
   5-amino-1-(5-phospho-D-ribosyl)imidazole + H2O + NAD+ -> 4-Amino-2-methyl-5-phosphomethylpyrimidine + 2 Formate + 3 H+ + NADH  (cytosol)

12. 4-amino-2-methyl-5-phosphomethylpyrimidine synthetase
   5-amino-1-(5-phospho-D-ribosyl)imidazole + S-Adenosyl-L-methionine -> 4-Amino-2-methyl-5-phosphomethylpyrimidine + carbon monoxide + 5-Deoxyadenosine + Formate + 2 H+ + L-methionine  (cytosol)
   Genes: 1116133.3.4573_16.peg

13. tRNA uracil 4-sulfurtransferase
   Adenylyl-[ThiS protein] + S-sulfanylcysteine-[IscS protein] + NADPH <-> AMP + HS-[IscS protein] + NADP+ + Thiocarboxy-[ThiS protein]  (cytosol)
   Genes: 1116133.3.485_21.peg

14. Thiazole synthase
   1-deoxy-D-xylulose 5-phosphate + Iminoglycine + Thiocarboxy-[ThiS protein] <-> 2-[(2R,5Z)-2-Carboxy-4-methylthiazol-5(2H)-ylidene]ethyl phosphate + 2 H2O + H+ + [ThiS protein]  (cytosol)
   Genes: 1116133.3.4569.peg

15. thiazole phosphate synthesis
   ATP + L-cysteine + 1-deoxy-D-xylulose 5-phosphate + L-tyrosine -> 4-Hydroxy-benzyl alcohol + 4-Methyl-5-(2-phosphoethyl)-thiazole + L-alanine + AMP + CO2 + H2O + H+ + Diphosphate  (cytosol)
   Genes: ECMP0215528_RS22620 and ECMP0215528_RS22630 and unknown gene and (ECMP0215528_RS22625 or WP_001166230.1) and WP_000144575.1 and unknown gene